Pathway: Folate biosynthesis - Klebsiella michiganensis HKOPL1
KEGG pathway koy00790
Organism: Klebsiella michiganensis HKOPL1 (Prokaryotes > Bacteria > Enterobacteria > Klebsiella)
Derived from the reference map by orthology, which does not show that the pathway is active here.
Class: Metabolism > Metabolism of cofactors and vitamins

[Tetrahydrofolate biosynthesis, GTP => THF (module M00126, complete in this genome)]
1. GTP => Formamidopyrimidine nucleoside triphosphate. GTP + H2O <=> Formamidopyrimidine nucleoside triphosphate (R00428, EC 3.5.4.16). Catalysed by GTP cyclohydrolase IA: folE (J415_11815).
2. Formamidopyrimidine nucleoside triphosphate => 2,5-Diaminopyrimidine nucleoside triphosphate. Formamidopyrimidine nucleoside triphosphate + H2O <=> 2,5-Diaminopyrimidine nucleoside triphosphate + Formate (R05046, EC 3.5.4.16). Catalysed by GTP cyclohydrolase IA: folE.
3. 2,5-Diaminopyrimidine nucleoside triphosphate <=> 2,5-Diamino-6-(5'-triphosphoryl-3',4'-trihydroxy-2'-oxopentyl)-amino-4-oxopyrimidine (R05048, EC 3.5.4.16). Catalysed by GTP cyclohydrolase IA: folE.
4. 2,5-Diamino-6-(5'-triphosphoryl-3',4'-trihydroxy-2'-oxopentyl)-amino-4-oxopyrimidine => 7,8-Dihydroneopterin 3'-triphosphate. 7,8-Dihydroneopterin 3'-triphosphate + H2O <=> 2,5-Diamino-6-(5'-triphosphoryl-3',4'-trihydroxy-2'-oxopentyl)-amino-4-oxopyrimidine (R04639, EC 3.5.4.16). Catalysed by GTP cyclohydrolase IA: folE.
5. 7,8-Dihydroneopterin 3'-triphosphate => Dihydroneopterin phosphate. 7,8-Dihydroneopterin 3'-triphosphate + H2O <=> Dihydroneopterin phosphate + Diphosphate (R04638, EC 3.6.1.67). Catalysed by dihydroneopterin triphosphate diphosphatase: nudB (J415_13685).
6. Dihydroneopterin phosphate => 7,8-Dihydroneopterin. Reaction R04621. No gene is listed for this step.
- Alternative to steps 5-6: 7,8-Dihydroneopterin 3'-triphosphate => 7,8-Dihydroneopterin. 7,8-Dihydroneopterin 3'-triphosphate + 3 H2O <=> 7,8-Dihydroneopterin + 3 Orthophosphate (R04620, EC 3.1.3.1). Catalysed by alkaline phosphatase: J415_25220.
7. 7,8-Dihydroneopterin => 6-(Hydroxymethyl)-7,8-dihydropterin. 7,8-Dihydroneopterin <=> Glycolaldehyde + 6-(Hydroxymethyl)-7,8-dihydropterin (R03504, EC 4.1.2.25). Catalysed by 7,8-dihydroneopterin aldolase/epimerase/oxygenase: folB (J415_06695).
8. 6-(Hydroxymethyl)-7,8-dihydropterin => 6-Hydroxymethyl-7,8-dihydropterin diphosphate. ATP + 6-(Hydroxymethyl)-7,8-dihydropterin <=> AMP + 6-Hydroxymethyl-7,8-dihydropterin diphosphate (R03503, EC 2.7.6.3). Catalysed by 2-amino-4-hydroxy-6-hydroxymethyldihydropteridine diphosphokinase: J415_26490.
9. From the product of step 7: 6-(Hydroxymethyl)-7,8-dihydropterin => Dihydropteroate. 6-(Hydroxymethyl)-7,8-dihydropterin + 4-Aminobenzoate <=> Dihydropteroate + H2O (R03066, EC 2.5.1.15). Catalysed by dihydropteroate synthase: folP (J415_06070).
10. From the product of step 8: 6-Hydroxymethyl-7,8-dihydropterin diphosphate => Dihydropteroate. 6-Hydroxymethyl-7,8-dihydropterin diphosphate + 4-Aminobenzoate <=> Diphosphate + Dihydropteroate (R03067, EC 2.5.1.15). Catalysed by dihydropteroate synthase: folP.
11. Dihydropteroate => Dihydrofolate. ATP + Dihydropteroate + L-Glutamate <=> ADP + Orthophosphate + Dihydrofolate (R02237, EC 6.3.2.12, 6.3.2.17). Catalysed by dihydrofolate synthase / folylpolyglutamate synthase: J415_11060.
12. Dihydrofolate <=> Tetrahydrofolate. Tetrahydrofolate + NAD+ <=> Dihydrofolate + NADH + H+ (R00936, EC 1.5.1.3). Catalysed by dihydrofolate reductase: folA (J415_27040); dihydromonapterin reductase / dihydrofolate reductase: J415_15745. Alternatively: Tetrahydrofolate + NADP+ <=> Dihydrofolate + NADPH + H+ (R00939, EC 1.5.1.3). Catalysed by dihydrofolate reductase: folA; dihydromonapterin reductase / dihydrofolate reductase: J415_15745.

[PreQ1 biosynthesis, GTP => 7-Aminomethyl-7-deazaguanine (module M00988, complete in this genome)]
1. GTP => Formamidopyrimidine nucleoside triphosphate. Reaction R00428 (folE), as in step 1 of module M00126.
2. Formamidopyrimidine nucleoside triphosphate => 2,5-Diaminopyrimidine nucleoside triphosphate. Reaction R05046 (folE), as in step 2 of module M00126.
3. 2,5-Diaminopyrimidine nucleoside triphosphate => 2,5-Diamino-6-(5'-triphosphoryl-3',4'-trihydroxy-2'-oxopentyl)-amino-4-oxopyrimidine. Reaction R05048 (folE), as in step 3 of module M00126.
4. 2,5-Diamino-6-(5'-triphosphoryl-3',4'-trihydroxy-2'-oxopentyl)-amino-4-oxopyrimidine => 7,8-Dihydroneopterin 3'-triphosphate. Reaction R04639 (folE), as in step 4 of module M00126.
5. 7,8-Dihydroneopterin 3'-triphosphate => 6-Carboxy-5,6,7,8-tetrahydropterin. 7,8-Dihydroneopterin 3'-triphosphate + H2O <=> 6-Carboxy-5,6,7,8-tetrahydropterin + Acetaldehyde + Triphosphate (R09959, EC 4.1.2.50). Catalysed by 6-pyruvoyltetrahydropterin/6-carboxytetrahydropterin synthase: J415_08570.
6. 6-Carboxy-5,6,7,8-tetrahydropterin => 7-Carboxy-7-carbaguanine. 6-Carboxy-5,6,7,8-tetrahydropterin <=> 7-Carboxy-7-carbaguanine + Ammonia (R10002, EC 4.3.99.3). Catalysed by 7-carboxy-7-deazaguanine synthase: J415_08565.
7. 7-Carboxy-7-carbaguanine => 7-Cyano-7-carbaguanine. 2 ATP + Ammonia + 7-Carboxy-7-carbaguanine <=> 2 AMP + 2 Diphosphate + 7-Cyano-7-carbaguanine (R09978, EC 6.3.4.20). Catalysed by 7-cyano-7-deazaguanine synthase: J415_24800.
8. 7-Cyano-7-carbaguanine => 7-Aminomethyl-7-carbaguanine. 7-Aminomethyl-7-carbaguanine + 2 NADP+ <=> 7-Cyano-7-carbaguanine + 2 NADPH + 2 H+ (R07605, EC 1.7.1.13). Catalysed by 7-cyano-7-deazaguanine reductase: queF (J415_08480).

[Molybdenum cofactor biosynthesis, GTP => molybdenum cofactor (module M00880, complete in this genome)]
1. GTP => (8S)-3',8-Cyclo-7,8-dihydroguanosine 5'-triphosphate. GTP + S-Adenosyl-L-methionine + Reduced acceptor <=> (8S)-3',8-Cyclo-7,8-dihydroguanosine 5'-triphosphate + 5'-Deoxyadenosine + L-Methionine + Acceptor (R09394, EC 4.1.99.22). Catalysed by GTP 3',8-cyclase: moaA (J415_22560).
2. (8S)-3',8-Cyclo-7,8-dihydroguanosine 5'-triphosphate => Precursor Z. (8S)-3',8-Cyclo-7,8-dihydroguanosine 5'-triphosphate + H2O <=> Precursor Z + Diphosphate (R11372, EC 4.6.1.17). Catalysed by cyclic pyranopterin monophosphate synthase: J415_22550.
3. Precursor Z => Molybdopterin. Precursor Z + 2 Thiocarboxy-[sulfur-carrier protein] <=> Molybdopterin + 2 Sulfur-carrier protein (R09395, EC 2.8.1.12). Catalysed by molybdopterin synthase catalytic subunit: moaE (J415_22540).
4. Molybdopterin => Adenylated molybdopterin. ATP + Molybdopterin <=> Diphosphate + Adenylated molybdopterin (R09726, EC 2.7.7.75). Catalysed by molybdopterin adenylyltransferase: J415_22555; molybdopterin adenylyltransferase: mogA (J415_27290).
5. Adenylated molybdopterin => Molybdoenzyme molybdenum cofactor. Adenylated molybdopterin + Molybdate <=> Molybdoenzyme molybdenum cofactor + AMP + H2O (R09735, EC 2.10.1.1). Catalysed by molybdopterin molybdotransferase: J415_22290.

[Further reactions]
- GTP => 2,5-Diamino-6-(5-phospho-D-ribosylamino)pyrimidin-4(3H)-one. GTP + 4 H2O <=> Formate + 2,5-Diamino-6-(5-phospho-D-ribosylamino)pyrimidin-4(3H)-one + 2 Orthophosphate (R00425, EC 3.5.4.25). Catalysed by GTP cyclohydrolase II: ribA (J415_19200).
- 7,8-Dihydroneopterin 3'-triphosphate => 6-Pyruvoyltetrahydropterin. 7,8-Dihydroneopterin 3'-triphosphate <=> 6-Pyruvoyltetrahydropterin + Triphosphate (R04286, EC 4.2.3.12). Catalysed by 6-pyruvoyltetrahydropterin/6-carboxytetrahydropterin synthase: J415_08570.
- 7,8-Dihydroneopterin 3'-triphosphate <=> 7,8-Dihydromonapterin 3'-triphosphate (R11082, EC 5.1.99.7). Catalysed by D-erythro-7,8-dihydroneopterin triphosphate epimerase: folX (J415_11130).
- 7,8-Dihydroneopterin => 7,8-Dihydroxanthopterin. 7,8-Dihydroneopterin + Oxygen <=> 7,8-Dihydroxanthopterin + Formate + Glycolaldehyde (R11037, EC 1.13.11.81). Catalysed by 7,8-dihydroneopterin aldolase/epimerase/oxygenase: folB.
- 7,8-Dihydroneopterin <=> 7,8-Dihydromonapterin (R11073, EC 5.1.99.8). Catalysed by 7,8-dihydroneopterin aldolase/epimerase/oxygenase: folB.
- 7,8-Dihydromonapterin => 5,6,7,8-Tetrahydromonapterin. 5,6,7,8-Tetrahydromonapterin + NADP+ <=> 7,8-Dihydromonapterin + NADPH + H+ (R11019, EC 1.5.1.50). Catalysed by dihydromonapterin reductase / dihydrofolate reductase: J415_15745.
- 4-(beta-D-Ribofuranosyl)aniline 5'-phosphate + 6-Hydroxymethyl-7,8-dihydropterin diphosphate => N-[(7,8-Dihydropterin-6-yl)methyl]-4-(beta-D-ribofuranosyl)aniline 5'-phosphate. 6-Hydroxymethyl-7,8-dihydropterin diphosphate + 4-(beta-D-Ribofuranosyl)aniline 5'-phosphate <=> N-[(7,8-Dihydropterin-6-yl)methyl]-4-(beta-D-ribofuranosyl)aniline 5'-phosphate + Diphosphate (R10339, EC 2.5.1.105). Catalysed by 7,8-dihydropterin-6-yl-methyl-4-(beta-D-ribofuranosyl)aminobenzene 5'-phosphate synthase: J415_16385.
- Dihydrofolate <=> Folate. Dihydrofolate + NAD+ <=> Folate + NADH + H+ (R02235, EC 1.5.1.3). Catalysed by dihydrofolate reductase: folA.
- Folate => Tetrahydrofolate. Tetrahydrofolate + 2 NAD+ <=> Folate + 2 NADH + 2 H+ (R00937, EC 1.5.1.3). Catalysed by dihydrofolate reductase: folA.
- Tetrahydrofolate <=> THF-L-glutamate. ATP + Tetrahydrofolate + L-Glutamate <=> ADP + Orthophosphate + THF-L-glutamate (R00942, EC 6.3.2.17). Catalysed by dihydrofolate synthase / folylpolyglutamate synthase: J415_11060.
- Folate => Tetrahydrofolate. Tetrahydrofolate + 2 NADP+ <=> Folate + 2 NADPH + 2 H+ (R00940, EC 1.5.1.3). Catalysed by dihydrofolate reductase: folA.
- Dihydrofolate <=> Folate. Dihydrofolate + NADP+ <=> Folate + NADPH + H+ (R02236, EC 1.5.1.3). Catalysed by dihydrofolate reductase: folA.
- 7,8-Dihydrobiopterin => Tetrahydrobiopterin. Tetrahydrobiopterin + NADP+ <=> 7,8-Dihydrobiopterin + NADPH + H+ (R11765, EC 1.5.1.3). Catalysed by dihydrofolate reductase: folA.
- Molybdoenzyme molybdenum cofactor => Guanylyl molybdenum cofactor. Molybdoenzyme molybdenum cofactor + GTP <=> Guanylyl molybdenum cofactor + Diphosphate (R11581, EC 2.7.7.77). Catalysed by molybdenum cofactor guanylyltransferase: mobA (J415_02905).
- Molybdoenzyme molybdenum cofactor => Cytidylyl molybdenum cofactor. Molybdoenzyme molybdenum cofactor + CTP <=> Cytidylyl molybdenum cofactor + Diphosphate (R11582, EC 2.7.7.76). Catalysed by molybdenum cofactor cytidylyltransferase: J415_14315.
- Chorismate => 4-Amino-4-deoxychorismate. Chorismate + L-Glutamine <=> 4-Amino-4-deoxychorismate + L-Glutamate (R01716, EC 2.6.1.85). Catalysed by para-aminobenzoate synthetase component II: J415_05230; para-aminobenzoate synthetase component I: pabB (J415_14010).
- 4-Amino-4-deoxychorismate => 4-Aminobenzoate. 4-Amino-4-deoxychorismate <=> 4-Aminobenzoate + Pyruvate (R05553, EC 4.1.3.38). Catalysed by 4-amino-4-deoxychorismate lyase: J415_20230.
- THF-polyglutamate <=> THF-polyglutamate. ATP + THF-polyglutamate(n) + L-Glutamate <=> ADP + Orthophosphate + THF-polyglutamate(n+1) (R04241, EC 6.3.2.17). Catalysed by dihydrofolate synthase / folylpolyglutamate synthase: J415_11060.

[Compounds on the reference map, across all species]
GTP; Tetrahydrofolate; 5-Phospho-alpha-D-ribose 1-diphosphate; 4-Hydroxybenzoate; Chorismate; Glycolaldehyde; Dihydrobiopterin; Tetrahydrobiopterin; Dihydrofolate; Folate; 4-Aminobenzoate; Sepiapterin; Dihydropteroate; 5,6,7,8-Tetrahydromethanopterin; 6-(Hydroxymethyl)-7,8-dihydropterin; 2,5-Diamino-6-(5-phospho-D-ribosylamino)pyrimidin-4(3H)-one; Pyrimidodiazepine; 7,8-Dihydrobiopterin; THF-polyglutamate; 6-Pyruvoyltetrahydropterin; 6-Lactoyl-5,6,7,8-tetrahydropterin; 6-Hydroxymethyl-7,8-dihydropterin diphosphate; 7,8-Dihydroneopterin; 7,8-Dihydroneopterin 3'-triphosphate; Formamidopyrimidine nucleoside triphosphate; 2,5-Diaminopyrimidine nucleoside triphosphate; Molybdopterin; Dihydroneopterin phosphate; Neopterin; 7,8-Dihydromethanopterin; 2,5-Diamino-6-(5'-triphosphoryl-3',4'-trihydroxy-2'-oxopentyl)-amino-4-oxopyrimidine; Biopterin; THF-L-glutamate; 4-Amino-4-deoxychorismate; 4a-Hydroxytetrahydrobiopterin; 7-Cyano-7-carbaguanine; 7-Aminomethyl-7-carbaguanine; Molybdoenzyme molybdenum cofactor; Precursor Z; Tetrahydrosarcinapterin; Adenylated molybdopterin; Guanylyl molybdenum cofactor; 6-Carboxy-5,6,7,8-tetrahydropterin; 7-Carboxy-7-carbaguanine; L-threo-Tetrahydrobiopterin; 4-(beta-D-Ribofuranosyl)aniline 5'-phosphate; N-[(7,8-Dihydropterin-6-yl)methyl]-4-(beta-D-ribofuranosyl)aniline 5'-phosphate; 7,8-Dihydroneopterin 2'-phosphate; 7,8-Dihydroneopterin 2',3'-cyclic phosphate; 5,6,7,8-Tetrahydromonapterin; 7,8-Dihydromonapterin; 7,8-Dihydroxanthopterin; 7,8-Dihydromonapterin 3'-triphosphate; 4-(beta-D-Ribofuranosyl)phenol 5'-phosphate; (8S)-3',8-Cyclo-7,8-dihydroguanosine 5'-triphosphate; Cytidylyl molybdenum cofactor; Thio-molybdenum cofactor; 6-(1'-Hydroxy-2'-oxopropyl)-tetrahydropterin

[Modules complete in this genome]
- Tetrahydrofolate biosynthesis, GTP => THF (M00126)
- Molybdenum cofactor biosynthesis, GTP => molybdenum cofactor (M00880)
- PreQ1 biosynthesis, GTP => 7-Aminomethyl-7-deazaguanine (M00988)

[Related pathways]
- Purine metabolism; Benzoate degradation; Phenylalanine, tyrosine and tryptophan biosynthesis; One carbon pool by folate; Methane metabolism
